Phenylalanine, tyrosine and tryptophan biosynthesis in Homo sapiens (part 2 of 3)
Subsystem of ecModel_batch (SysBioChalmers/EnzymeConstrained_humanModels), a genome-scale metabolic model of Homo sapiens. It holds 478 reactions and 118 genes.

168. (No12)
   2.8935e-08 prot_O60760 [extracellular] + pmet_HMR_6883 [cytosol] => GSH [cytosol] + L-dopaquinone [cytosol]
   Genes: HPGDS

169. (No13)
   2.8935e-08 prot_Q03013 [extracellular] + pmet_HMR_6883 [cytosol] => GSH [cytosol] + L-dopaquinone [cytosol]
   Genes: GSTM4

170. (No14)
   2.8935e-08 prot_O15217 [extracellular] + pmet_HMR_6883 [cytosol] => GSH [cytosol] + L-dopaquinone [cytosol]
   Genes: GSTA4

171. (No15)
   2.8935e-08 prot_Q16772 [extracellular] + pmet_HMR_6883 [cytosol] => GSH [cytosol] + L-dopaquinone [cytosol]
   Genes: GSTA3

172. (No16)
   2.8935e-08 prot_Q7RTV2 [extracellular] + pmet_HMR_6883 [cytosol] => GSH [cytosol] + L-dopaquinone [cytosol]
   Genes: GSTA5

173. (No17)
   2.8935e-08 prot_Q9Y2Q3 [extracellular] + pmet_HMR_6883 [cytosol] => GSH [cytosol] + L-dopaquinone [cytosol]
   Genes: GSTK1

174. (No18)
   2.8935e-08 prot_P28161 [extracellular] + pmet_HMR_6883 [cytosol] => GSH [cytosol] + L-dopaquinone [cytosol]
   Genes: GSTM2

175. (No19)
   2.8935e-08 prot_P08263 [extracellular] + pmet_HMR_6883 [cytosol] => GSH [cytosol] + L-dopaquinone [cytosol]
   Genes: GSTA1

176. (No20)
   2.8935e-08 prot_P09210 [extracellular] + pmet_HMR_6883 [cytosol] => GSH [cytosol] + L-dopaquinone [cytosol]
   Genes: GSTA2

177. (reversible) (No2)
   2.0276e-07 prot_Q9H4Y5 [extracellular] + pmet_HMR_6883_REV [cytosol] => 5-S-glutathionyl-L-dopa [cytosol]
   Genes: GSTO2

178. (reversible) (No3)
   2.0276e-07 prot_P09211 [extracellular] + pmet_HMR_6883_REV [cytosol] => 5-S-glutathionyl-L-dopa [cytosol]
   Genes: GSTP1

179. (reversible) (No4)
   2.0276e-07 prot_Q99735 [extracellular] + pmet_HMR_6883_REV [cytosol] => 5-S-glutathionyl-L-dopa [cytosol]
   Genes: MGST2

180. (reversible) (No5)
   2.0276e-07 prot_O43708 [extracellular] + pmet_HMR_6883_REV [cytosol] => 5-S-glutathionyl-L-dopa [cytosol]
   Genes: GSTZ1

181. (reversible) (No6)
   2.0276e-07 prot_P0CG30 [extracellular] + pmet_HMR_6883_REV [cytosol] => 5-S-glutathionyl-L-dopa [cytosol]
   Genes: GSTT2B

182. (reversible) (No7)
   2.0276e-07 prot_P09488 [extracellular] + pmet_HMR_6883_REV [cytosol] => 5-S-glutathionyl-L-dopa [cytosol]
   Genes: GSTM1

183. (reversible) (No8)
   2.0276e-07 prot_P46439 [extracellular] + pmet_HMR_6883_REV [cytosol] => 5-S-glutathionyl-L-dopa [cytosol]
   Genes: GSTM5

184. (reversible) (No9)
   2.0276e-07 prot_P21266 [extracellular] + pmet_HMR_6883_REV [cytosol] => 5-S-glutathionyl-L-dopa [cytosol]
   Genes: GSTM3

185. (reversible) (No10)
   2.0276e-07 prot_O14880 [extracellular] + pmet_HMR_6883_REV [cytosol] => 5-S-glutathionyl-L-dopa [cytosol]
   Genes: MGST3

186. (reversible) (No11)
   2.0276e-07 prot_P78417 [extracellular] + pmet_HMR_6883_REV [cytosol] => 5-S-glutathionyl-L-dopa [cytosol]
   Genes: GSTO1

187. (reversible) (No12)
   2.0276e-07 prot_O60760 [extracellular] + pmet_HMR_6883_REV [cytosol] => 5-S-glutathionyl-L-dopa [cytosol]
   Genes: HPGDS

188. (reversible) (No13)
   2.0276e-07 prot_Q03013 [extracellular] + pmet_HMR_6883_REV [cytosol] => 5-S-glutathionyl-L-dopa [cytosol]
   Genes: GSTM4

189. (reversible) (No14)
   2.0276e-07 prot_O15217 [extracellular] + pmet_HMR_6883_REV [cytosol] => 5-S-glutathionyl-L-dopa [cytosol]
   Genes: GSTA4

190. (reversible) (No15)
   2.0276e-07 prot_Q16772 [extracellular] + pmet_HMR_6883_REV [cytosol] => 5-S-glutathionyl-L-dopa [cytosol]
   Genes: GSTA3

191. (reversible) (No16)
   2.0276e-07 prot_Q7RTV2 [extracellular] + pmet_HMR_6883_REV [cytosol] => 5-S-glutathionyl-L-dopa [cytosol]
   Genes: GSTA5

192. (reversible) (No17)
   2.0276e-07 prot_Q9Y2Q3 [extracellular] + pmet_HMR_6883_REV [cytosol] => 5-S-glutathionyl-L-dopa [cytosol]
   Genes: GSTK1

193. (reversible) (No18)
   2.0276e-07 prot_P28161 [extracellular] + pmet_HMR_6883_REV [cytosol] => 5-S-glutathionyl-L-dopa [cytosol]
   Genes: GSTM2

194. (reversible) (No19)
   2.0276e-07 prot_P08263 [extracellular] + pmet_HMR_6883_REV [cytosol] => 5-S-glutathionyl-L-dopa [cytosol]
   Genes: GSTA1

195. (reversible) (No20)
   2.0276e-07 prot_P09210 [extracellular] + pmet_HMR_6883_REV [cytosol] => 5-S-glutathionyl-L-dopa [cytosol]
   Genes: GSTA2

196. (No2)
   2.8935e-08 prot_Q9H4Y5 [extracellular] + pmet_HMR_6815 [cytosol] => dopaminochrome [cytosol] + GSH [cytosol]
   Genes: GSTO2

197. (No3)
   2.8935e-08 prot_P09211 [extracellular] + pmet_HMR_6815 [cytosol] => dopaminochrome [cytosol] + GSH [cytosol]
   Genes: GSTP1

198. (No4)
   2.8935e-08 prot_Q99735 [extracellular] + pmet_HMR_6815 [cytosol] => dopaminochrome [cytosol] + GSH [cytosol]
   Genes: MGST2

199. (No5)
   2.8935e-08 prot_O43708 [extracellular] + pmet_HMR_6815 [cytosol] => dopaminochrome [cytosol] + GSH [cytosol]
   Genes: GSTZ1

200. (No6)
   2.8935e-08 prot_P0CG30 [extracellular] + pmet_HMR_6815 [cytosol] => dopaminochrome [cytosol] + GSH [cytosol]
   Genes: GSTT2B

201. (No7)
   2.8935e-08 prot_P09488 [extracellular] + pmet_HMR_6815 [cytosol] => dopaminochrome [cytosol] + GSH [cytosol]
   Genes: GSTM1

202. (No8)
   2.8935e-08 prot_P46439 [extracellular] + pmet_HMR_6815 [cytosol] => dopaminochrome [cytosol] + GSH [cytosol]
   Genes: GSTM5

203. (No9)
   2.8935e-08 prot_P21266 [extracellular] + pmet_HMR_6815 [cytosol] => dopaminochrome [cytosol] + GSH [cytosol]
   Genes: GSTM3

204. (No10)
   2.8935e-08 prot_O14880 [extracellular] + pmet_HMR_6815 [cytosol] => dopaminochrome [cytosol] + GSH [cytosol]
   Genes: MGST3

205. (No11)
   2.8935e-08 prot_P78417 [extracellular] + pmet_HMR_6815 [cytosol] => dopaminochrome [cytosol] + GSH [cytosol]
   Genes: GSTO1

206. (No12)
   2.8935e-08 prot_O60760 [extracellular] + pmet_HMR_6815 [cytosol] => dopaminochrome [cytosol] + GSH [cytosol]
   Genes: HPGDS

207. (No13)
   2.8935e-08 prot_Q03013 [extracellular] + pmet_HMR_6815 [cytosol] => dopaminochrome [cytosol] + GSH [cytosol]
   Genes: GSTM4

208. (No14)
   2.8935e-08 prot_O15217 [extracellular] + pmet_HMR_6815 [cytosol] => dopaminochrome [cytosol] + GSH [cytosol]
   Genes: GSTA4

209. (No15)
   2.8935e-08 prot_Q16772 [extracellular] + pmet_HMR_6815 [cytosol] => dopaminochrome [cytosol] + GSH [cytosol]
   Genes: GSTA3

210. (No16)
   2.8935e-08 prot_Q7RTV2 [extracellular] + pmet_HMR_6815 [cytosol] => dopaminochrome [cytosol] + GSH [cytosol]
   Genes: GSTA5

211. (No17)
   2.8935e-08 prot_Q9Y2Q3 [extracellular] + pmet_HMR_6815 [cytosol] => dopaminochrome [cytosol] + GSH [cytosol]
   Genes: GSTK1

212. (No18)
   2.8935e-08 prot_P28161 [extracellular] + pmet_HMR_6815 [cytosol] => dopaminochrome [cytosol] + GSH [cytosol]
   Genes: GSTM2

213. (No19)
   2.8935e-08 prot_P08263 [extracellular] + pmet_HMR_6815 [cytosol] => dopaminochrome [cytosol] + GSH [cytosol]
   Genes: GSTA1

214. (No20)
   2.8935e-08 prot_P09210 [extracellular] + pmet_HMR_6815 [cytosol] => dopaminochrome [cytosol] + GSH [cytosol]
   Genes: GSTA2

215. (reversible) (No2)
   2.0276e-07 prot_Q9H4Y5 [extracellular] + pmet_HMR_6815_REV [cytosol] => 5-S-glutathionyl-aminochrome reduced [cytosol]
   Genes: GSTO2

216. (reversible) (No3)
   2.0276e-07 prot_P09211 [extracellular] + pmet_HMR_6815_REV [cytosol] => 5-S-glutathionyl-aminochrome reduced [cytosol]
   Genes: GSTP1

217. (reversible) (No4)
   2.0276e-07 prot_Q99735 [extracellular] + pmet_HMR_6815_REV [cytosol] => 5-S-glutathionyl-aminochrome reduced [cytosol]
   Genes: MGST2

218. (reversible) (No5)
   2.0276e-07 prot_O43708 [extracellular] + pmet_HMR_6815_REV [cytosol] => 5-S-glutathionyl-aminochrome reduced [cytosol]
   Genes: GSTZ1

219. (reversible) (No6)
   2.0276e-07 prot_P0CG30 [extracellular] + pmet_HMR_6815_REV [cytosol] => 5-S-glutathionyl-aminochrome reduced [cytosol]
   Genes: GSTT2B

220. (reversible) (No7)
   2.0276e-07 prot_P09488 [extracellular] + pmet_HMR_6815_REV [cytosol] => 5-S-glutathionyl-aminochrome reduced [cytosol]
   Genes: GSTM1

221. (reversible) (No8)
   2.0276e-07 prot_P46439 [extracellular] + pmet_HMR_6815_REV [cytosol] => 5-S-glutathionyl-aminochrome reduced [cytosol]
   Genes: GSTM5

222. (reversible) (No9)
   2.0276e-07 prot_P21266 [extracellular] + pmet_HMR_6815_REV [cytosol] => 5-S-glutathionyl-aminochrome reduced [cytosol]
   Genes: GSTM3

223. (reversible) (No10)
   2.0276e-07 prot_O14880 [extracellular] + pmet_HMR_6815_REV [cytosol] => 5-S-glutathionyl-aminochrome reduced [cytosol]
   Genes: MGST3

224. (reversible) (No11)
   2.0276e-07 prot_P78417 [extracellular] + pmet_HMR_6815_REV [cytosol] => 5-S-glutathionyl-aminochrome reduced [cytosol]
   Genes: GSTO1

225. (reversible) (No12)
   2.0276e-07 prot_O60760 [extracellular] + pmet_HMR_6815_REV [cytosol] => 5-S-glutathionyl-aminochrome reduced [cytosol]
   Genes: HPGDS

226. (reversible) (No13)
   2.0276e-07 prot_Q03013 [extracellular] + pmet_HMR_6815_REV [cytosol] => 5-S-glutathionyl-aminochrome reduced [cytosol]
   Genes: GSTM4

227. (reversible) (No14)
   2.0276e-07 prot_O15217 [extracellular] + pmet_HMR_6815_REV [cytosol] => 5-S-glutathionyl-aminochrome reduced [cytosol]
   Genes: GSTA4

228. (reversible) (No15)
   2.0276e-07 prot_Q16772 [extracellular] + pmet_HMR_6815_REV [cytosol] => 5-S-glutathionyl-aminochrome reduced [cytosol]
   Genes: GSTA3

229. (reversible) (No16)
   2.0276e-07 prot_Q7RTV2 [extracellular] + pmet_HMR_6815_REV [cytosol] => 5-S-glutathionyl-aminochrome reduced [cytosol]
   Genes: GSTA5

230. (reversible) (No17)
   2.0276e-07 prot_Q9Y2Q3 [extracellular] + pmet_HMR_6815_REV [cytosol] => 5-S-glutathionyl-aminochrome reduced [cytosol]
   Genes: GSTK1

231. (reversible) (No18)
   2.0276e-07 prot_P28161 [extracellular] + pmet_HMR_6815_REV [cytosol] => 5-S-glutathionyl-aminochrome reduced [cytosol]
   Genes: GSTM2

232. (reversible) (No19)
   2.0276e-07 prot_P08263 [extracellular] + pmet_HMR_6815_REV [cytosol] => 5-S-glutathionyl-aminochrome reduced [cytosol]
   Genes: GSTA1

233. (reversible) (No20)
   2.0276e-07 prot_P09210 [extracellular] + pmet_HMR_6815_REV [cytosol] => 5-S-glutathionyl-aminochrome reduced [cytosol]
   Genes: GSTA2

234. (reversible) (No2)
   8.0283e-06 prot_P07202 [extracellular] + pmet_HMR_6813_REV [cytosol] => dopaminochrome [cytosol] + 2 H+ [cytosol] + H2O [cytosol]
   Genes: TPO

235. (reversible) (No3)
   2.9026e-07 prot_P30041 [extracellular] + pmet_HMR_6813_REV [cytosol] => dopaminochrome [cytosol] + 2 H+ [cytosol] + H2O [cytosol]
   Genes: PRDX6

236. (reversible) (No4)
   4.5314e-05 prot_P11678 [extracellular] + pmet_HMR_6813_REV [cytosol] => dopaminochrome [cytosol] + 2 H+ [cytosol] + H2O [cytosol]
   Genes: EPX

237. (reversible) (No5)
   4.5314e-05 prot_P22079 [extracellular] + pmet_HMR_6813_REV [cytosol] => dopaminochrome [cytosol] + 2 H+ [cytosol] + H2O [cytosol]
   Genes: LPO

238. (No2)
   pmet_HMR_6811 [cytosol] + 2.8935e-08 prot_Q9H4Y5 [extracellular] => dopamine-O-quinone [cytosol] + GSH [cytosol]
   Genes: GSTO2

239. (No3)
   pmet_HMR_6811 [cytosol] + 2.8935e-08 prot_P09211 [extracellular] => dopamine-O-quinone [cytosol] + GSH [cytosol]
   Genes: GSTP1

240. (No4)
   pmet_HMR_6811 [cytosol] + 2.8935e-08 prot_Q99735 [extracellular] => dopamine-O-quinone [cytosol] + GSH [cytosol]
   Genes: MGST2

241. (No5)
   2.8935e-08 prot_O43708 [extracellular] + pmet_HMR_6811 [cytosol] => dopamine-O-quinone [cytosol] + GSH [cytosol]
   Genes: GSTZ1

242. (No6)
   pmet_HMR_6811 [cytosol] + 2.8935e-08 prot_P0CG30 [extracellular] => dopamine-O-quinone [cytosol] + GSH [cytosol]
   Genes: GSTT2B

243. (No7)
   pmet_HMR_6811 [cytosol] + 2.8935e-08 prot_P09488 [extracellular] => dopamine-O-quinone [cytosol] + GSH [cytosol]
   Genes: GSTM1

244. (No8)
   pmet_HMR_6811 [cytosol] + 2.8935e-08 prot_P46439 [extracellular] => dopamine-O-quinone [cytosol] + GSH [cytosol]
   Genes: GSTM5

245. (No9)
   pmet_HMR_6811 [cytosol] + 2.8935e-08 prot_P21266 [extracellular] => dopamine-O-quinone [cytosol] + GSH [cytosol]
   Genes: GSTM3

246. (No10)
   pmet_HMR_6811 [cytosol] + 2.8935e-08 prot_O14880 [extracellular] => dopamine-O-quinone [cytosol] + GSH [cytosol]
   Genes: MGST3

247. (No11)
   pmet_HMR_6811 [cytosol] + 2.8935e-08 prot_P78417 [extracellular] => dopamine-O-quinone [cytosol] + GSH [cytosol]
   Genes: GSTO1

248. (No12)
   pmet_HMR_6811 [cytosol] + 2.8935e-08 prot_O60760 [extracellular] => dopamine-O-quinone [cytosol] + GSH [cytosol]
   Genes: HPGDS

249. (No13)
   pmet_HMR_6811 [cytosol] + 2.8935e-08 prot_Q03013 [extracellular] => dopamine-O-quinone [cytosol] + GSH [cytosol]
   Genes: GSTM4

250. (No14)
   pmet_HMR_6811 [cytosol] + 2.8935e-08 prot_O15217 [extracellular] => dopamine-O-quinone [cytosol] + GSH [cytosol]
   Genes: GSTA4

251. (No15)
   pmet_HMR_6811 [cytosol] + 2.8935e-08 prot_Q16772 [extracellular] => dopamine-O-quinone [cytosol] + GSH [cytosol]
   Genes: GSTA3

252. (No16)
   pmet_HMR_6811 [cytosol] + 2.8935e-08 prot_Q7RTV2 [extracellular] => dopamine-O-quinone [cytosol] + GSH [cytosol]
   Genes: GSTA5

253. (No17)
   pmet_HMR_6811 [cytosol] + 2.8935e-08 prot_Q9Y2Q3 [extracellular] => dopamine-O-quinone [cytosol] + GSH [cytosol]
   Genes: GSTK1

254. (No18)
   pmet_HMR_6811 [cytosol] + 2.8935e-08 prot_P28161 [extracellular] => dopamine-O-quinone [cytosol] + GSH [cytosol]
   Genes: GSTM2

255. (No19)
   pmet_HMR_6811 [cytosol] + 2.8935e-08 prot_P08263 [extracellular] => dopamine-O-quinone [cytosol] + GSH [cytosol]
   Genes: GSTA1

256. (No20)
   pmet_HMR_6811 [cytosol] + 2.8935e-08 prot_P09210 [extracellular] => dopamine-O-quinone [cytosol] + GSH [cytosol]
   Genes: GSTA2

257. (reversible) (No2)
   2.0276e-07 prot_Q9H4Y5 [extracellular] + pmet_HMR_6811_REV [cytosol] => 5-S-glutathionyl-dopamine [cytosol]
   Genes: GSTO2

258. (reversible) (No3)
   2.0276e-07 prot_P09211 [extracellular] + pmet_HMR_6811_REV [cytosol] => 5-S-glutathionyl-dopamine [cytosol]
   Genes: GSTP1

259. (reversible) (No4)
   2.0276e-07 prot_Q99735 [extracellular] + pmet_HMR_6811_REV [cytosol] => 5-S-glutathionyl-dopamine [cytosol]
   Genes: MGST2

260. (reversible) (No5)
   2.0276e-07 prot_O43708 [extracellular] + pmet_HMR_6811_REV [cytosol] => 5-S-glutathionyl-dopamine [cytosol]
   Genes: GSTZ1

261. (reversible) (No6)
   2.0276e-07 prot_P0CG30 [extracellular] + pmet_HMR_6811_REV [cytosol] => 5-S-glutathionyl-dopamine [cytosol]
   Genes: GSTT2B

262. (reversible) (No7)
   2.0276e-07 prot_P09488 [extracellular] + pmet_HMR_6811_REV [cytosol] => 5-S-glutathionyl-dopamine [cytosol]
   Genes: GSTM1

263. (reversible) (No8)
   2.0276e-07 prot_P46439 [extracellular] + pmet_HMR_6811_REV [cytosol] => 5-S-glutathionyl-dopamine [cytosol]
   Genes: GSTM5

264. (reversible) (No9)
   2.0276e-07 prot_P21266 [extracellular] + pmet_HMR_6811_REV [cytosol] => 5-S-glutathionyl-dopamine [cytosol]
   Genes: GSTM3

265. (reversible) (No10)
   2.0276e-07 prot_O14880 [extracellular] + pmet_HMR_6811_REV [cytosol] => 5-S-glutathionyl-dopamine [cytosol]
   Genes: MGST3

266. (reversible) (No11)
   2.0276e-07 prot_P78417 [extracellular] + pmet_HMR_6811_REV [cytosol] => 5-S-glutathionyl-dopamine [cytosol]
   Genes: GSTO1

267. (reversible) (No12)
   2.0276e-07 prot_O60760 [extracellular] + pmet_HMR_6811_REV [cytosol] => 5-S-glutathionyl-dopamine [cytosol]
   Genes: HPGDS

268. (reversible) (No13)
   2.0276e-07 prot_Q03013 [extracellular] + pmet_HMR_6811_REV [cytosol] => 5-S-glutathionyl-dopamine [cytosol]
   Genes: GSTM4

269. (reversible) (No14)
   2.0276e-07 prot_O15217 [extracellular] + pmet_HMR_6811_REV [cytosol] => 5-S-glutathionyl-dopamine [cytosol]
   Genes: GSTA4

270. (reversible) (No15)
   2.0276e-07 prot_Q16772 [extracellular] + pmet_HMR_6811_REV [cytosol] => 5-S-glutathionyl-dopamine [cytosol]
   Genes: GSTA3

271. (reversible) (No16)
   2.0276e-07 prot_Q7RTV2 [extracellular] + pmet_HMR_6811_REV [cytosol] => 5-S-glutathionyl-dopamine [cytosol]
   Genes: GSTA5

272. (reversible) (No17)
   2.0276e-07 prot_Q9Y2Q3 [extracellular] + pmet_HMR_6811_REV [cytosol] => 5-S-glutathionyl-dopamine [cytosol]
   Genes: GSTK1

273. (reversible) (No18)
   2.0276e-07 prot_P28161 [extracellular] + pmet_HMR_6811_REV [cytosol] => 5-S-glutathionyl-dopamine [cytosol]
   Genes: GSTM2

274. (reversible) (No19)
   2.0276e-07 prot_P08263 [extracellular] + pmet_HMR_6811_REV [cytosol] => 5-S-glutathionyl-dopamine [cytosol]
   Genes: GSTA1

275. (reversible) (No20)
   2.0276e-07 prot_P09210 [extracellular] + pmet_HMR_6811_REV [cytosol] => 5-S-glutathionyl-dopamine [cytosol]
   Genes: GSTA2

276. (No2)
   4.5314e-05 prot_P11678 [extracellular] + pmet_HMR_6808 [cytosol] => dopamine-O-quinone [cytosol] + 2 H2O [cytosol]
   Genes: EPX

277. (No3)
   4.5314e-05 prot_Q92626 [extracellular] + pmet_HMR_6808 [cytosol] => dopamine-O-quinone [cytosol] + 2 H2O [cytosol]
   Genes: PXDN

278. (No4)
   4.5314e-05 prot_A1KZ92 [extracellular] + pmet_HMR_6808 [cytosol] => dopamine-O-quinone [cytosol] + 2 H2O [cytosol]
   Genes: PXDNL

279. (No5)
   4.5314e-05 prot_P22079 [extracellular] + pmet_HMR_6808 [cytosol] => dopamine-O-quinone [cytosol] + 2 H2O [cytosol]
   Genes: LPO

280. (No1)
   salsolinol-1-carboxylate [cytosol] + 0.00011201 prot_P20711 [extracellular] => 1,2-dehydrosalsolinol [cytosol] + CO2 [cytosol] + 2 H+ [cytosol]
   Genes: DDC

281. (arm)
   salsolinol + SAM => pmet_HMR_6736  (cytosol)
   Genes: COMT or LRRC51

282. (No1)
   pmet_HMR_6736 [cytosol] + 0.00028058 prot_P21964 [extracellular] => H+ [cytosol] + N-methylsalsolinol [cytosol] + SAH [cytosol]
   Genes: COMT

283. (No2)
   pmet_HMR_6736 [cytosol] + 0.00028058 prot_Q8WZ04 [extracellular] => H+ [cytosol] + N-methylsalsolinol [cytosol] + SAH [cytosol]
   Genes: LRRC51

284. (No1)
   2 H+ [cytosol] + O2 [cytosol] + tyrosine [cytosol] + 9.6106e-06 prot_P14679 [extracellular] => H2O [cytosol] + L-dopa [cytosol]
   Genes: TYR

285. (No1)
   H2O [cytosol] + O2 [cytosol] + tyrosine [cytosol] + 1.0684e-05 prot_Q96RQ9 [extracellular] => 4-hydroxyphenylpyruvate [cytosol] + H+ [cytosol] + H2O2 [cytosol] + NH3 [cytosol]
   Genes: IL4I1

286. (No1)
   H+ [cytosol] + tyrosine [cytosol] + 0.00011201 prot_P20711 [extracellular] => CO2 [cytosol] + tyramine [cytosol]
   Genes: DDC

287. (arm)
   SAM + tyramine => pmet_HMR_6788  (cytosol)
   Genes: COMT or LRRC51 or INMT

288. (No1)
   0.00028058 prot_P21964 [extracellular] + pmet_HMR_6788 [cytosol] => H+ [cytosol] + N-methyltyramine [cytosol] + SAH [cytosol]
   Genes: COMT

289. HMR_6802, EC 2.1.1.-
   N-methyltyramine + SAM => H+ + hordenine + SAH  (cytosol)

290. (No1)
   hordenine [cytosol] + O2 [cytosol] + 9.6106e-06 prot_P14679 [extracellular] => H2O [cytosol] + N,N-dimethyldopaminequinone [cytosol]
   Genes: TYR

291. (No2)
   0.00028058 prot_Q8WZ04 [extracellular] + pmet_HMR_6788 [cytosol] => H+ [cytosol] + N-methyltyramine [cytosol] + SAH [cytosol]
   Genes: LRRC51

292. (No3)
   pmet_HMR_6788 [cytosol] + 7.5689e-05 prot_O95050 [extracellular] => H+ [cytosol] + N-methyltyramine [cytosol] + SAH [cytosol]
   Genes: INMT

293. (arm)
   H2O + O2 + tyramine => pmet_HMR_6789  (cytosol)
   Genes: AOC1 or MAOB or AOC3 or AOC2 or MAOA

294. (No1)
   6.9444e-05 prot_P19801 [extracellular] + pmet_HMR_6789 [cytosol] => 4-hydroxyphenylacetaldehyde [cytosol] + H+ [cytosol] + H2O2 [cytosol] + NH3 [cytosol]
   Genes: AOC1

295. (No2)
   5.2411e-05 prot_P27338 [extracellular] + pmet_HMR_6789 [cytosol] => 4-hydroxyphenylacetaldehyde [cytosol] + H+ [cytosol] + H2O2 [cytosol] + NH3 [cytosol]
   Genes: MAOB

296. (No3)
   2.5253e-06 prot_Q16853 [extracellular] + pmet_HMR_6789 [cytosol] => 4-hydroxyphenylacetaldehyde [cytosol] + H+ [cytosol] + H2O2 [cytosol] + NH3 [cytosol]
   Genes: AOC3

297. (No4)
   2.5253e-06 prot_O75106 [extracellular] + pmet_HMR_6789 [cytosol] => 4-hydroxyphenylacetaldehyde [cytosol] + H+ [cytosol] + H2O2 [cytosol] + NH3 [cytosol]
   Genes: AOC2

298. (No5)
   5.2411e-05 prot_P21397 [extracellular] + pmet_HMR_6789 [cytosol] => 4-hydroxyphenylacetaldehyde [cytosol] + H+ [cytosol] + H2O2 [cytosol] + NH3 [cytosol]
   Genes: MAOA

299. (No1)
   O2 [cytosol] + tyrosine [cytosol] + 9.6106e-06 prot_P14679 [extracellular] => H2O [cytosol] + L-dopaquinone [cytosol]
   Genes: TYR

300. (No1)
   L-dopachrome [cytosol] + 5.6805e-08 prot_P40126 [extracellular] => 5,6-dihydroxyindole-2-carboxylate [cytosol]
   Genes: DCT

301. (arm)
   5,6-dihydroxyindole-2-carboxylate + O2 => pmet_HMR_6889  (cytosol)
   Genes: TYR or TYRP1

302. (No1)
   9.6106e-06 prot_P14679 [extracellular] + pmet_HMR_6889 [cytosol] => 5,6-indolequinone-2-carboxylate [cytosol] + H2O2 [cytosol]
   Genes: TYR

303. (No2)
   pmet_HMR_6889 [cytosol] + 9.6106e-06 prot_P17643 [extracellular] => 5,6-indolequinone-2-carboxylate [cytosol] + H2O2 [cytosol]
   Genes: TYRP1

304. (arm)
   3,4-dihydroxymandelate + SAM => pmet_HMR_6755  (cytosol)
   Genes: COMT or LRRC51

305. (No1)
   0.00028058 prot_P21964 [extracellular] + pmet_HMR_6755 [cytosol] => H+ [cytosol] + SAH [cytosol] + vanillylmandelate [cytosol]
   Genes: COMT

306. (reversible) (arm)
   H+ + SAH + vanillylmandelate => pmet_HMR_6755_REV  (cytosol)
   Genes: COMT or LRRC51

307. (reversible) (No1)
   0.00028058 prot_P21964 [extracellular] + pmet_HMR_6755_REV [cytosol] => 3,4-dihydroxymandelate [cytosol] + SAM [cytosol]
   Genes: COMT

308. (reversible) (No2)
   0.00028058 prot_Q8WZ04 [extracellular] + pmet_HMR_6755_REV [cytosol] => 3,4-dihydroxymandelate [cytosol] + SAM [cytosol]
   Genes: LRRC51

309. (No2)
   0.00028058 prot_Q8WZ04 [extracellular] + pmet_HMR_6755 [cytosol] => H+ [cytosol] + SAH [cytosol] + vanillylmandelate [cytosol]
   Genes: LRRC51

310. (arm)
   3,5,3,5-tetraiodo-L-thyronine-beta-D-glucuronoside + H+ + UDP => pmet_HMR_6800  (cytosol)
   Genes: UGT2B10 or UGT2A3 or UGT2B28 or UGT3A1 or UGT2B4 or UGT1A6 or UGT3A2 or UGT2B7 or UGT2A1 or UGT2B15 or UGT2B17 or UGT2B11 or UGT1A5 or UGT1A1 or ENSG00000242366 or UGT1A10 or UGT1A3 or UGT1A7 or UGT1A4

311. (No1)
   pmet_HMR_6800 [cytosol] + 1.9399e-07 prot_P36537 [extracellular] => thyroxine [cytosol] + UDP-glucuronate [cytosol]
   Genes: UGT2B10

312. (reversible) (arm)
   thyroxine + UDP-glucuronate => pmet_HMR_6800_REV  (cytosol)
   Genes: UGT2B10 or UGT2A3 or UGT2B28 or UGT3A1 or UGT2B4 or UGT1A6 or UGT3A2 or UGT2B7 or UGT2A1 or UGT2B15 or UGT2B17 or UGT2B11 or UGT1A5 or UGT1A1 or ENSG00000242366 or UGT1A10 or UGT1A3 or UGT1A7 or UGT1A4

313. (reversible) (No1)
   1.9399e-07 prot_P36537 [extracellular] + pmet_HMR_6800_REV [cytosol] => 3,5,3,5-tetraiodo-L-thyronine-beta-D-glucuronoside [cytosol] + H+ [cytosol] + UDP [cytosol]
   Genes: UGT2B10

314. (reversible) (No2)
   1.9399e-07 prot_Q6UWM9 [extracellular] + pmet_HMR_6800_REV [cytosol] => 3,5,3,5-tetraiodo-L-thyronine-beta-D-glucuronoside [cytosol] + H+ [cytosol] + UDP [cytosol]
   Genes: UGT2A3

315. (reversible) (No3)
   1.9399e-07 prot_Q9BY64 [extracellular] + pmet_HMR_6800_REV [cytosol] => 3,5,3,5-tetraiodo-L-thyronine-beta-D-glucuronoside [cytosol] + H+ [cytosol] + UDP [cytosol]
   Genes: UGT2B28

316. (reversible) (No4)
   1.9399e-07 prot_Q6NUS8 [extracellular] + pmet_HMR_6800_REV [cytosol] => 3,5,3,5-tetraiodo-L-thyronine-beta-D-glucuronoside [cytosol] + H+ [cytosol] + UDP [cytosol]
   Genes: UGT3A1

317. (reversible) (No5)
   1.9399e-07 prot_P06133 [extracellular] + pmet_HMR_6800_REV [cytosol] => 3,5,3,5-tetraiodo-L-thyronine-beta-D-glucuronoside [cytosol] + H+ [cytosol] + UDP [cytosol]
   Genes: UGT2B4

318. (reversible) (No6)
   1.9399e-07 prot_P19224 [extracellular] + pmet_HMR_6800_REV [cytosol] => 3,5,3,5-tetraiodo-L-thyronine-beta-D-glucuronoside [cytosol] + H+ [cytosol] + UDP [cytosol]
   Genes: UGT1A6

319. (reversible) (No7)
   1.9399e-07 prot_Q3SY77 [extracellular] + pmet_HMR_6800_REV [cytosol] => 3,5,3,5-tetraiodo-L-thyronine-beta-D-glucuronoside [cytosol] + H+ [cytosol] + UDP [cytosol]
   Genes: UGT3A2

320. (reversible) (No8)
   1.9399e-07 prot_P16662 [extracellular] + pmet_HMR_6800_REV [cytosol] => 3,5,3,5-tetraiodo-L-thyronine-beta-D-glucuronoside [cytosol] + H+ [cytosol] + UDP [cytosol]
   Genes: UGT2B7

321. (reversible) (No9)
   1.9399e-07 prot_Q9Y4X1 [extracellular] + pmet_HMR_6800_REV [cytosol] => 3,5,3,5-tetraiodo-L-thyronine-beta-D-glucuronoside [cytosol] + H+ [cytosol] + UDP [cytosol]
   Genes: UGT2A1

322. (reversible) (No10)
   1.9399e-07 prot_P54855 [extracellular] + pmet_HMR_6800_REV [cytosol] => 3,5,3,5-tetraiodo-L-thyronine-beta-D-glucuronoside [cytosol] + H+ [cytosol] + UDP [cytosol]
   Genes: UGT2B15

323. (reversible) (No11)
   1.9399e-07 prot_O75795 [extracellular] + pmet_HMR_6800_REV [cytosol] => 3,5,3,5-tetraiodo-L-thyronine-beta-D-glucuronoside [cytosol] + H+ [cytosol] + UDP [cytosol]
   Genes: UGT2B17

324. (reversible) (No12)
   1.9399e-07 prot_O75310 [extracellular] + pmet_HMR_6800_REV [cytosol] => 3,5,3,5-tetraiodo-L-thyronine-beta-D-glucuronoside [cytosol] + H+ [cytosol] + UDP [cytosol]
   Genes: UGT2B11

325. (reversible) (No13)
   1.9399e-07 prot_P35504 [extracellular] + pmet_HMR_6800_REV [cytosol] => 3,5,3,5-tetraiodo-L-thyronine-beta-D-glucuronoside [cytosol] + H+ [cytosol] + UDP [cytosol]
   Genes: UGT1A5

326. (reversible) (No14)
   1.9399e-07 prot_P22309 [extracellular] + pmet_HMR_6800_REV [cytosol] => 3,5,3,5-tetraiodo-L-thyronine-beta-D-glucuronoside [cytosol] + H+ [cytosol] + UDP [cytosol]
   Genes: UGT1A1

327. (reversible) (No15)
   1.9399e-07 prot_Q9HAW9 [extracellular] + pmet_HMR_6800_REV [cytosol] => 3,5,3,5-tetraiodo-L-thyronine-beta-D-glucuronoside [cytosol] + H+ [cytosol] + UDP [cytosol]
   Genes: ENSG00000242366

328. (reversible) (No16)
   1.9399e-07 prot_Q9HAW8 [extracellular] + pmet_HMR_6800_REV [cytosol] => 3,5,3,5-tetraiodo-L-thyronine-beta-D-glucuronoside [cytosol] + H+ [cytosol] + UDP [cytosol]
   Genes: UGT1A10

329. (reversible) (No17)
   1.9399e-07 prot_P35503 [extracellular] + pmet_HMR_6800_REV [cytosol] => 3,5,3,5-tetraiodo-L-thyronine-beta-D-glucuronoside [cytosol] + H+ [cytosol] + UDP [cytosol]
   Genes: UGT1A3